Cardiolipin Biosynthesis CL(18:2(9Z,12Z)/20:0/20:0/20:1(11Z)) (SMP0099780, PW100803)

Organism: Drosophila melanogaster
Category: Metabolic

Summary:
Cardiolipin (CL) is an important component of the inner mitochondrial membrane where it constitutes about 20% of the total lipid composition. It is essential for the optimal function of numerous enzymes that are involved in mitochondrial energy metabolism (Wikipedia). Cardiolipin biosynthesis occurs mainly in the mitochondria, but there also exists an alternative synthesis route for CDP-diacylglycerol that takes place in the endoplasmic reticulum. This second route may supplement this pathway. All membrane-localized enzymes are coloured dark green in the image. First, dihydroxyacetone phosphate (or glycerone phosphate) from glycolysis is used by the cytosolic enzyme glycerol-3-phosphate dehydrogenase [NAD(+)] to synthesize sn-glycerol 3-phosphate. Second, the mitochondrial outer membrane enzyme glycerol-3-phosphate acyltransferase esterifies an acyl-group to the sn-1 position of sn-glycerol 3-phosphate to form 1-acyl-sn-glycerol 3-phosphate (lysophosphatidic acid or LPA). Third, the enzyme 1-acyl-sn-glycerol-3-phosphate acyltransferase converts LPA into phosphatidic acid (PA or 1,2-diacyl-sn-glycerol 3-phosphate) by esterifying an acyl-group to the sn-2 position of the glycerol backbone. PA is then transferred to the inner mitochondrial membrane to continue cardiolipin synthesis. Fourth, magnesium-dependent phosphatidate cytidylyltransferase catalyzes the conversion of PA into CDP-diacylglycerol. Fifth, CDP-diacylglycerol--glycerol-3-phosphate 3-phosphatidyltransferase synthesizes phosphatidylglycerophosphate (PGP). Sixth, phosphatidylglycerophosphatase and protein-tyrosine phosphatase dephosphorylates PGP to form phosphatidylglycerol (PG). Last, cardiolipin synthase catalyzes the synthesis of cardiolipin by transferring a phosphatidyl group from a second CDP-diacylglycerol to PG. It requires a divalent metal cation cofactor.

Reactions and transport:
1. NADH + Dihydroxyacetone phosphate + Hydrogen Ion => NAD + Glycerol 3-phosphate; catalysed by Glycerol-3-phosphate dehydrogenase [NAD(+)], cytoplasmic (Gpdh)
2. Linoleoyl-CoA + Glycerol 3-phosphate => Coenzyme A + LPA(18:2(9Z,12Z)/0:0); catalysed by BcDNA.GH07066 (mino)
3. Eicosanoyl-CoA + LPA(18:2(9Z,12Z)/0:0) => Coenzyme A + PA(18:2(9Z,12Z)/20:0); catalysed by 1-acyl-sn-glycerol-3-phosphate acyltransferase (Agpat1)
4. Transport: PA(18:2(9Z,12Z)/20:0) [Mitochondrial Outer Membrane] => PA(18:2(9Z,12Z)/20:0) [Mitochondrial Inner Membrane]
5. PA(18:2(9Z,12Z)/20:0) + Cytidine triphosphate => CDP-DG(18:2(9Z,12Z)/20:0) + Pyrophosphate; catalysed by Phosphatidate cytidylyltransferase (CdsA-RA); EC 2.7.7.41
6. CDP-DG(18:2(9Z,12Z)/20:0) + Glycerol 3-phosphate => PGP(18:2(9Z,12Z)/20:0) + Cytidine monophosphate; catalysed by CDP-diacylglycerol--glycerol-3-phosphate 3-phosphatidyltransferase (PL D); EC 2.7.8.5
7. PGP(18:2(9Z,12Z)/20:0) + Water => PG(18:2(9Z,12Z)/20:0) + Phosphate; catalysed by Phosphatidylglycerophosphatase and protein-tyrosine phosphatase 1 (PTPMT1)
8. CDP-DG(20:0/20:1(11Z)) + PG(18:2(9Z,12Z)/20:0) => Cytidine monophosphate + CL(18:2(9Z,12Z)/20:0/20:0/20:1(11Z)); catalysed by Probable cardiolipin synthase (CMP-forming) (CLS)

Linked pathways:
Glycolysis via Dihydroxyacetone phosphate

Proteins:
Phosphatidate cytidylyltransferase (CdsA-RA, B6IDT4); BcDNA.GH07066 (mino, Q9Y137); 1-acyl-sn-glycerol-3-phosphate acyltransferase (Agpat1, Q9VYJ4); Glycerol-3-phosphate dehydrogenase [NAD(+)], cytoplasmic (Gpdh, Q9VML0); CDP-diacylglycerol--glycerol-3-phosphate 3-phosphatidyltransferase (PL D, Q9VE36); Phosphatidylglycerophosphatase and protein-tyrosine phosphatase 1 (PTPMT1, Q9VCI6); Probable cardiolipin synthase (CMP-forming) (CLS, Q9VBN4)

Metabolites:
CDP-DG(18:2(9Z,12Z)/20:0); CDP-DG(20:0/20:1(11Z)); CL(18:2(9Z,12Z)/20:0/20:0/20:1(11Z)); Coenzyme A; Cytidine monophosphate; Cytidine triphosphate; Dihydroxyacetone phosphate; Eicosanoyl-CoA; Glycerol 3-phosphate; Hydrogen Ion; LPA(18:2(9Z,12Z)/0:0); Linoleoyl-CoA; NAD; NADH; PA(18:2(9Z,12Z)/20:0); PG(18:2(9Z,12Z)/20:0); PGP(18:2(9Z,12Z)/20:0); Phosphate; Pyrophosphate; Water